Organism: Bos taurus
Category: Metabolic

## Summary
A triglyceride (TG, triacylglycerol, TAG, or triacylglyceride) is an ester derived from glycerol and three fatty acids. Triglycerides are the main constituents of body fat in humans and other animals, as well as vegetable fat. They are also present in the blood to enable the bidirectional transference of adipose fat and blood glucose from the liver, and are a major component of human skin oils (Wikipedia). De novo biosynthesis of triglycerides is also known as the phosphatidic acid pathway, and it is mainly associated with the liver and adipose tissue. All membrane-localized enzymes are coloured dark green in the image. First, dihydroxyacetone phosphate (or glycerone phosphate) from glycolysis is used by the cytosolic enzyme glycerol-3-phosphate dehydrogenase [NAD(+)] to synthesize sn-glycerol 3-phosphate. Second, the mitochondrial outer membrane enzyme glycerol-3-phosphate acyltransferase esterifies an acyl-group to the sn-1 position of sn-glycerol 3-phosphate to form 1-acyl-sn-glycerol 3-phosphate (lysophosphatidic acid or LPA). The next three steps are localized to the endoplasmic reticulum membrane. The enzyme 1-acyl-sn-glycerol-3-phosphate acyltransferase converts LPA into phosphatidic acid (1,2-diacyl-sn-glycerol 3-phosphate) by esterifying an acyl-group to the sn-2 position of the glycerol backbone. Next, magnesium-dependent phosphatidate phosphatase catalyzes the conversion of phosphatidic acid into diacylglycerol. Last, the enzyme diacylglycerol O-acyltransferase synthesizes triacylglycerol from diacylglycerol and a fatty acyl-CoA.

## Proteins
Glycerol-3-phosphate dehydrogenase [NAD(+)], cytoplasmic (GPD1, Q5EA88); Dihydroxyacetone phosphate acyltransferase (GNPAT, A4IF87); Lipin 1 (LPIN1, E1BPE8); Diacylglycerol O-acyltransferase 1 (DGAT1, Q8MK44); 1-acyl-sn-glycerol-3-phosphate acyltransferase alpha (AGPAT1, Q95JH2)

## Metabolites
Adrenoyl-CoA; Coenzyme A; DG(20:1(11Z)/22:4(7Z,10Z,13Z,16Z)/0:0); Dihydroxyacetone phosphate; Glycerol 3-phosphate; Gondoyl-CoA; Hydrogen Ion; LPA(20:1(11Z)/0:0); NAD; NADH; PA(20:1(11Z)/22:4(7Z,10Z,13Z,16Z)); Phosphate; TG(20:1(11Z)/22:4(7Z,10Z,13Z,16Z)/24:0); Tetracosanoyl-CoA; Water

## Reactions and transport
1. NADH + Dihydroxyacetone phosphate + Hydrogen Ion => NAD + Glycerol 3-phosphate; catalysed by Glycerol-3-phosphate dehydrogenase [NAD(+)], cytoplasmic (GPD1)
2. Gondoyl-CoA + Glycerol 3-phosphate => Coenzyme A + LPA(20:1(11Z)/0:0); catalysed by Dihydroxyacetone phosphate acyltransferase (GNPAT)
3. Transport: LPA(20:1(11Z)/0:0) [Mitochondrial Outer Membrane] => LPA(20:1(11Z)/0:0) [Endoplasmic Reticulum Membrane]
4. LPA(20:1(11Z)/0:0) + Adrenoyl-CoA => Coenzyme A + PA(20:1(11Z)/22:4(7Z,10Z,13Z,16Z)); catalysed by 1-acyl-sn-glycerol-3-phosphate acyltransferase alpha (AGPAT1)
5. Water + PA(20:1(11Z)/22:4(7Z,10Z,13Z,16Z)) => Phosphate + DG(20:1(11Z)/22:4(7Z,10Z,13Z,16Z)/0:0); catalysed by Lipin 1 (LPIN1)
6. Tetracosanoyl-CoA + DG(20:1(11Z)/22:4(7Z,10Z,13Z,16Z)/0:0) => Coenzyme A + TG(20:1(11Z)/22:4(7Z,10Z,13Z,16Z)/24:0); catalysed by Diacylglycerol O-acyltransferase 1 (DGAT1)

## Linked pathways
Glycolysis via Dihydroxyacetone phosphate

## References
PMID 8944226

Pathway: De Novo Triacylglycerol Biosynthesis TG(20:1(11Z)/22:4(7Z,10Z,13Z,16Z)/24:0) (SMP0076454, PW077470)